Glycine, serine and threonine metabolism in Desulfofarcimen acetoxidans DSM 771
Subsystem of KBase model GCF_000024205.1, a genome-scale metabolic model of Desulfofarcimen acetoxidans DSM 771. It holds 13 reactions and 11 genes.
The model file names no subsystems; reactions are grouped by the subsystem or pathway that their identifiers have in BiGG, VMH, KEGG or MetaCyc, so a group may be only a fragment of its pathway.

1. ATP:L-aspartate 4-phosphotransferase (rxn00337_c0), EC 2.7.2.4
   ATP + L-Aspartate <=> ADP + 4-Phospho-L-aspartate  (cytosol)
   Genes: DTOX_RS10420 and DTOX_RS15350

2. L-Aspartate-4-semialdehyde:NADP+ oxidoreductase (phosphorylating) (rxn01643_c0), EC 1.2.1.11
   NADPH + H+ + 4-Phospho-L-aspartate => NADP + Phosphate + L-Aspartate4-semialdehyde  (cytosol)
   Genes: DTOX_RS15355

3. L-Homoserine:NAD+ oxidoreductase (rxn01301_c0), EC 1.1.1.3
   NAD + L-Homoserine <=> NADH + H+ + L-Aspartate4-semialdehyde  (cytosol)
   Genes: DTOX_RS10410

4. L-Homoserine:NADP+ oxidoreductase (rxn01302_c0), EC 1.1.1.3
   NADP + L-Homoserine <=> NADPH + H+ + L-Aspartate4-semialdehyde  (cytosol)
   Genes: DTOX_RS10410

5. 5,10-Methylenetetrahydrofolate:glycine hydroxymethyltransferase (rxn00692_c0), EC 2.1.2.1
   H2O + Glycine + 5-10-Methylenetetrahydrofolate <=> L-Serine + Tetrahydrofolate  (cytosol)
   Genes: DTOX_RS20155

6. L-serine hydro-lyase [adding 1-C-(indol-3-yl)glycerol 3-phosphate; L-tryptophan and glyceraldehyde-3-phosphate-forming] (rxn01964_c0), EC 4.2.1.20
   L-Serine + Indoleglycerol phosphate => H2O + L-Tryptophan + Glyceraldehyde3-phosphate  (cytosol)
   Genes: DTOX_RS04385 and DTOX_RS08600

7. ATP:L-homoserine O-phosphotransferase (rxn01300_c0), EC 2.7.1.39
   ATP + L-Homoserine <=> ADP + H+ + O-Phospho-L-homoserine  (cytosol)
   Genes: DTOX_RS10415

8. O-phospho-L-homoserine phosphate-lyase (adding water;L-threonine-forming) (rxn01069_c0), EC 4.2.3.1, 4.2.99.2
   H2O + O-Phospho-L-homoserine => Phosphate + L-Threonine  (cytosol)
   Genes: DTOX_RS04610

9. L-threonine ammonia-lyase (2-oxobutanoate-forming) (rxn00737_c0), EC 4.3.1.19
   L-Threonine => NH3 + 2-Oxobutyrate  (cytosol)

10. ATP:(R)-glycerate 3-phosphotransferase (rxn01102_c0), EC 2.7.1.31
   ATP + Glycerate => ADP + H+ + 3-Phosphoglycerate  (cytosol)

11. 3-Phospho-D-glycerate:NAD+ 2-oxidoreductase (rxn01101_c0), EC 1.1.1.95
   NAD + 3-Phosphoglycerate <=> NADH + H+ + 3-Phosphonooxypyruvate  (cytosol)
   Genes: DTOX_RS20965

12. 3-Phosphoserine:2-oxoglutarate aminotransferase (rxn02914_c0), EC 2.6.1.52
   L-Glutamate + 3-Phosphonooxypyruvate => 2-Oxoglutarate + phosphoserine  (cytosol)

13. O-phospho-L-serine phosphohydrolase (rxn00420_c0), EC 3.1.3.3
   H2O + phosphoserine => Phosphate + L-Serine  (cytosol)
   Genes: DTOX_RS04015